filtered-Reactions.tbl (DriesClose/Validation-PaRMMoSaHN): formaldehyde assimilation II (assimilatory RuMP Cycle)
Organism: an organism or community that the file does not name
34 reactions and 7 genes.

reaction | equation | compartment | EC | gene rule | PMID
rxn01870_c0: D-Fructose 1-phosphate D-glyceraldehyde-3-phosphate-lyase | D-fructose-1-phosphate <=> Glycerone-phosphate + D-Glyceraldehyde | cytosol | 4.1.2.13, 4.1.2.7 | EABAIN_10665 | -
rxn00786_c0: D-fructose-1,6-bisphosphate D-glyceraldehyde-3-phosphate-lyase (glycerone-phosphate-forming) | D-fructose-1,6-bisphosphate <=> Glycerone-phosphate + Glyceraldehyde3-phosphate | cytosol | 4.1.2.13, 4.1.2.7 | EABAIN_10665 | -
rxn01334_c0: Sedoheptulose 1,7-bisphosphate D-glyceraldehyde-3-phosphate-lyase | Sedoheptulose 1,7-bisphosphate <=> Glycerone-phosphate + D-Erythrose4-phosphate | cytosol | 4.1.2.13, 4.1.2.7 | EABAIN_10665 | -
rxn15116_c0: beta-D-fructose-1,6-bisphosphate D-glyceraldehyde-3-phosphate-lyase (glycerone-phosphate-forming) | 1,6-di-O-phosphonato-beta-D-fructofuranose <=> Glycerone-phosphate + Glyceraldehyde3-phosphate | cytosol | 4.1.2.13, 4.1.2.7 | EABAIN_10665 | -
rxn00785_c0: D-Fructose 6-phosphate:D-glyceraldehyde-3-phosphate glycolaldehyde transferase | D-fructose-6-phosphate + Glyceraldehyde3-phosphate <=> D-Xylulose5-phosphate + D-Erythrose4-phosphate | cytosol | 2.2.1.1 | EABAIN_08755 | -
rxn01116_c0: D-Ribulose-5-phosphate 3-epimerase | D-Ribulose5-phosphate <=> D-Xylulose5-phosphate | cytosol | 5.1.3.1 | EABAIN_10800 | -
rxn01200_c0: Sedoheptulose-7-phosphate:D-glyceraldehyde-3-phosphate glycolaldehyde transferase | Glyceraldehyde3-phosphate + Sedoheptulose7-phosphate <=> ribose-5-phosphate + D-Xylulose5-phosphate | cytosol | 2.2.1.1 | EABAIN_08755 | -
rxn00777_c0: D-ribose-5-phosphate aldose-ketose-isomerase | ribose-5-phosphate <=> D-Ribulose5-phosphate | cytosol | 5.3.1.6 | EABAIN_12250 | -
rxn15114_c0: D-ribose-5-phosphate aldose-ketose-isomerase | alpha-D-Ribose 5-phosphate <=> D-Ribulose5-phosphate | cytosol | 5.3.1.6 | EABAIN_12250 | -
rxn04443_c0: sedoheptulose-7-phosphate:D-glyceraldehyde-3-phosphate glycolaldehydetransferase | ribose-5-phosphate + Aminofructose 6-phosphate <=> Sedoheptulose7-phosphate + Iminoerythrose 4-phosphate | cytosol | 2.2.1.1 | EABAIN_08755 | -
rxn01333_c0: sedoheptulose-7-phosphate:D-glyceraldehyde-3-phosphate glyceronetransferase | Glyceraldehyde3-phosphate + Sedoheptulose7-phosphate <=> D-fructose-6-phosphate + D-Erythrose4-phosphate | cytosol | 2.2.1.2 | - | -
rxn00545_c0: ATP:D-fructose-6-phosphate 1-phosphotransferase | ATP + D-fructose-6-phosphate => H+ + ADP + D-fructose-1,6-bisphosphate | cytosol | 2.7.1.11 | EABAIN_07175 | -
rxn00554_c0: CTP:D-fructose-6-phosphate 1-phosphotransferase | CTP + D-fructose-6-phosphate => H+ + CDP + D-fructose-1,6-bisphosphate | cytosol | 2.7.1.11 | EABAIN_07175 | -
rxn00556_c0: UTP:D-fructose-6-phosphate 1-phosphotransferase | UTP + D-fructose-6-phosphate => H+ + UDP + D-fructose-1,6-bisphosphate | cytosol | 2.7.1.11 | EABAIN_07175 | -
rxn00557_c0: ITP:D-fructose-6-phosphate 1-phosphotransferase | ITP + D-fructose-6-phosphate => H+ + IDP + D-fructose-1,6-bisphosphate | cytosol | 2.7.1.11 | EABAIN_07175 | -
rxn15271_c0: beta-D-Fructose 6-phosphate:D-glyceraldehyde-3-phosphate glycolaldehyde transferase | Glyceraldehyde3-phosphate + 6-O-phosphonato-beta-D-fructofuranose <=> D-Xylulose5-phosphate + D-Erythrose4-phosphate | cytosol | 2.2.1.1 | EABAIN_08755 | -
rxn04676_c0: D-xylulose-5-phosphate:thiamin diphosphate glycolaldehydetransferase | TPP + D-Xylulose5-phosphate <=> Glyceraldehyde3-phosphate + 2-(1,2-Dihydroxyethyl)-TPP | cytosol | 2.2.1.1 | EABAIN_08755 | -
rxn15228_c0: Sedoheptulose-7-phosphate:D-glyceraldehyde-3-phosphate glycolaldehyde transferase | Glyceraldehyde3-phosphate + Sedoheptulose7-phosphate <=> D-Xylulose5-phosphate + alpha-D-Ribose 5-phosphate | cytosol | 2.2.1.1 | EABAIN_08755 | -
rxn15630_c0: sedoheptulose-7-phosphate:D-glyceraldehyde-3-phosphate glycolaldehydetransferase | Aminofructose 6-phosphate + alpha-D-Ribose 5-phosphate <=> Sedoheptulose7-phosphate + Iminoerythrose 4-phosphate | cytosol | 2.2.1.1 | EABAIN_08755 | -
rxn01343_c0: ATP:Sedoheptulose 7-phosphate 1-phosphotransferase | ATP + Sedoheptulose7-phosphate => H+ + ADP + Sedoheptulose 1,7-bisphosphate | cytosol | 2.7.1.11 | EABAIN_07175 | -
rxn01346_c0: CTP:Sedoheptulose 7-phosphate 1-phosphotransferase | CTP + Sedoheptulose7-phosphate => H+ + CDP + Sedoheptulose 1,7-bisphosphate | cytosol | 2.7.1.11 | EABAIN_07175 | -
rxn01347_c0: UTP:Sedoheptulose 7-phosphate 1-phosphotransferase | UTP + Sedoheptulose7-phosphate => H+ + UDP + Sedoheptulose 1,7-bisphosphate | cytosol | 2.7.1.11 | EABAIN_07175 | -
rxn01348_c0: ITP:Sedoheptulose 7-phosphate 1-phosphotransferase | ITP + Sedoheptulose7-phosphate => H+ + IDP + Sedoheptulose 1,7-bisphosphate | cytosol | 2.7.1.11 | EABAIN_07175 | -
rxn04678_c0: D-Sedoheptulose-7-phosphate:thiamin diphosphate glycolaldehydetransferase | TPP + Sedoheptulose7-phosphate <=> ribose-5-phosphate + 2-(1,2-Dihydroxyethyl)-TPP | cytosol | 2.2.1.1 | EABAIN_08755 | -
rxn15640_c0: D-Sedoheptulose-7-phosphate:thiamin diphosphate glycolaldehydetransferase | TPP + Sedoheptulose7-phosphate <=> 2-(1,2-Dihydroxyethyl)-TPP + alpha-D-Ribose 5-phosphate | cytosol | 2.2.1.1 | EABAIN_08755 | -
rxn02314_c0: ATP:D-tagatose-6-phosphate 1-phosphotransferase | ATP + D-Tagatose 6-phosphate => H+ + ADP + D-Tagatose 1,6-biphosphate | cytosol | 2.7.1.11 | EABAIN_05465 or EABAIN_07175 or EABAIN_12520 | -
rxn02315_c0: CTP:D-Tagatose 6-phosphate 1-phosphotransferase | CTP + D-Tagatose 6-phosphate => H+ + CDP + D-Tagatose 1,6-biphosphate | cytosol | 2.7.1.11 | EABAIN_07175 | -
rxn02316_c0: UTP:D-Tagatose 6-phosphate 1-phosphotransferase | UTP + D-Tagatose 6-phosphate => H+ + UDP + D-Tagatose 1,6-biphosphate | cytosol | 2.7.1.11 | EABAIN_07175 | -
rxn02317_c0: ITP:D-Tagatose 6-phosphate 1-phosphotransferase | ITP + D-Tagatose 6-phosphate => H+ + IDP + D-Tagatose 1,6-biphosphate | cytosol | 2.7.1.11 | EABAIN_07175 | -
rxn15063_c0: CTP:D-fructose-6-phosphate 1-phosphotransferase | CTP + 6-O-phosphonato-beta-D-fructofuranose => H+ + CDP + 1,6-di-O-phosphonato-beta-D-fructofuranose | cytosol | 2.7.1.11 | EABAIN_07175 | -
rxn15065_c0: UTP:D-fructose-6-phosphate 1-phosphotransferase | UTP + 6-O-phosphonato-beta-D-fructofuranose => H+ + UDP + 1,6-di-O-phosphonato-beta-D-fructofuranose | cytosol | 2.7.1.11 | EABAIN_07175 | -
rxn15066_c0: ITP:D-fructose-6-phosphate 1-phosphotransferase | ITP + 6-O-phosphonato-beta-D-fructofuranose => H+ + IDP + 1,6-di-O-phosphonato-beta-D-fructofuranose | cytosol | 2.7.1.11 | EABAIN_07175 | -
rxn15493_c0: ATP:D-fructose-6-phosphate 1-phosphotransferase | ATP + 6-O-phosphonato-beta-D-fructofuranose => H+ + ADP + 1,6-di-O-phosphonato-beta-D-fructofuranose | cytosol | 2.7.1.11 | EABAIN_07175 | -
rxn33862_c0: Ribulose Phosphate 3 Epimerase | L-ribulose-5-phosphate <=> L-Xylulose 5-phosphate | cytosol | 5.1.3.1 | EABAIN_10800 | -

Genes: EABAIN_07175, EABAIN_12250, EABAIN_08755, EABAIN_10665, EABAIN_10800, EABAIN_05465, EABAIN_12520